Pathway: Metabolic pathways - Aerosticca soli (part 5 of 8)
KEGG pathway rbd01100
Organism: Aerosticca soli (Prokaryotes > Bacteria > other Gammaproteobacteria > Aerosticca)
Genes are placed on KEGG's reference pathway by orthology. The organism may not use every step.
Only part of this genome's gene assignments is listed here.

Pantothenate biosynthesis, valine/L-aspartate => pantothenate (module M00119, partly present):
Step 2: 3-Methyl-2-oxobutanoic acid <=> 2-Dehydropantoate. 5,10-Methylenetetrahydrofolate + 3-Methyl-2-oxobutanoic acid + H2O <=> Tetrahydrofolate + 2-Dehydropantoate (R01226, EC 2.1.2.11). Catalysed by 3-methyl-2-oxobutanoate hydroxymethyltransferase: ALSL_1940.
Step 3: 2-Dehydropantoate <=> (R)-Pantoate. Reaction R02472.
Step 4: New starting compound: L-Aspartate <=> beta-Alanine. L-Aspartate <=> beta-Alanine + CO2 (R00489, EC 4.1.1.11). Catalysed by aspartate 1-decarboxylase: ALSL_1942.
Step 5: (R)-Pantoate + beta-Alanine <=> Pantothenate. ATP + (R)-Pantoate + beta-Alanine <=> AMP + Diphosphate + Pantothenate (R02473, EC 6.3.2.1). Catalysed by pantoate--beta-alanine ligase: ALSL_1941.

Trehalose biosynthesis, D-glucose-1P => trehalose (module M00565, partly present):
Step 1: D-Glucose 1-phosphate <=> ADP-glucose. Reaction R00948.
Step 2: ADP-glucose <=> Amylose. Reaction R02421.
Step 3: Amylose <=> Starch (R02110, EC 2.4.1.18). Catalysed by 1,4-alpha-glucan branching enzyme: ALSL_1671.
Step 4: Starch <=> Maltodextrin. Starch + n H2O <=> (n+1) Maltodextrin (R11261, EC 3.2.1.68). Catalysed by isoamylase: ALSL_0118, ALSL_1670.
Step 5: Maltodextrin <=> 1-alpha-D-[(1->4)-alpha-D-Glucosyl](n-1)-alpha-D-glucopyranoside (R01824, EC 5.4.99.15). Catalysed by (1->4)-alpha-D-glucan 1-alpha-D-glucosylmutase: ALSL_1667.
Step 6: 1-alpha-D-[(1->4)-alpha-D-Glucosyl](n-1)-alpha-D-glucopyranoside <=> alpha,alpha-Trehalose. 1-alpha-D-[(1->4)-alpha-D-Glucosyl](n-1)-alpha-D-glucopyranoside + H2O <=> alpha,alpha-Trehalose + Maltodextrin (R11256, EC 3.2.1.141). Catalysed by maltooligosyltrehalose trehalohydrolase: ALSL_1669.

C1-unit interconversion, prokaryotes (module M00140, partly present):
Step 1: Tetrahydrofolate <=> 5,10-Methylenetetrahydrofolate. 5,10-Methylenetetrahydrofolate + Glycine + H2O <=> Tetrahydrofolate + L-Serine (R00945, EC 2.1.2.1). Catalysed by glycine hydroxymethyltransferase: ALSL_1437.
Step 2: 5,10-Methylenetetrahydrofolate <=> 5,10-Methenyltetrahydrofolate. 5,10-Methylenetetrahydrofolate + NADP+ <=> 5,10-Methenyltetrahydrofolate + NADPH (R01220, EC 1.5.1.5). Catalysed by methylenetetrahydrofolate dehydrogenase (NADP+) / methenyltetrahydrofolate cyclohydrolase: ALSL_1521.
Step 3: 5,10-Methenyltetrahydrofolate <=> 10-Formyltetrahydrofolate. 5,10-Methenyltetrahydrofolate + H2O <=> 10-Formyltetrahydrofolate + H+ (R01655, EC 3.5.4.9). Catalysed by methylenetetrahydrofolate dehydrogenase (NADP+) / methenyltetrahydrofolate cyclohydrolase: ALSL_1521.
Step 4: 10-Formyltetrahydrofolate <=> Tetrahydrofolate. Reaction R00943.

Isoleucine biosynthesis, pyruvate => 2-oxobutanoate (module M00535, partly present):
Step 1: Pyruvate <=> (R)-2-Methylmalate. Reaction R07399.
Step 2: (R)-2-Methylmalate <=> 2-Methylmaleate. (R)-2-Methylmalate <=> 2-Methylmaleate + H2O (R03896, EC 4.2.1.35). Catalysed by 3-isopropylmalate/(R)-2-methylmalate dehydratase large subunit: ALSL_0332; 3-isopropylmalate/(R)-2-methylmalate dehydratase small subunit: ALSL_0331.
Step 3: 2-Methylmaleate <=> D-erythro-3-Methylmalate. 2-Methylmaleate + H2O <=> D-erythro-3-Methylmalate (R03898, EC 4.2.1.35). Catalysed by 3-isopropylmalate/(R)-2-methylmalate dehydratase large subunit: ALSL_0332; 3-isopropylmalate/(R)-2-methylmalate dehydratase small subunit: ALSL_0331.
Step 4: D-erythro-3-Methylmalate <=> 2-Oxobutanoate. 2-Oxobutanoate + CO2 + NADH + H+ <=> D-erythro-3-Methylmalate + NAD+ (R00994, EC 1.1.1.85). Catalysed by 3-isopropylmalate dehydrogenase: ALSL_0330.

Thiamine salvage pathway, HMP/HET => TMP (module M00899, partly present):
Step 1: 5-(2-Hydroxyethyl)-4-methylthiazole <=> 4-Methyl-5-(2-phosphooxyethyl)thiazole. Reaction R04448.
Step 2: New starting compound: 4-Amino-5-hydroxymethyl-2-methylpyrimidine <=> 4-Amino-2-methyl-5-(phosphooxymethyl)pyrimidine. ATP + 4-Amino-5-hydroxymethyl-2-methylpyrimidine <=> ADP + 4-Amino-2-methyl-5-(phosphooxymethyl)pyrimidine (R03471, EC 2.7.1.49). Catalysed by hydroxymethylpyrimidine/phosphomethylpyrimidine kinase: ALSL_1362.
Step 3: 4-Amino-2-methyl-5-(phosphooxymethyl)pyrimidine <=> 4-Amino-5-hydroxymethyl-2-methylpyrimidine diphosphate. Reaction R04509 (ALSL_1362), as in step 7 of module M00127.
Step 4: 4-Amino-5-hydroxymethyl-2-methylpyrimidine diphosphate + 4-Methyl-5-(2-phosphooxyethyl)thiazole <=> Thiamin monophosphate. 4-Amino-5-hydroxymethyl-2-methylpyrimidine diphosphate + 4-Methyl-5-(2-phosphooxyethyl)thiazole <=> Diphosphate + Thiamin monophosphate (R03223, EC 2.5.1.3). Catalysed by thiamine-phosphate pyrophosphorylase: ALSL_2094.

Serine biosynthesis, glycerate-3P => serine (module M00020, partly present):
Step 1: 3-Phospho-D-glycerate <=> 3-Phosphonooxypyruvate. 3-Phospho-D-glycerate + NAD+ <=> 3-Phosphonooxypyruvate + NADH + H+ (R01513, EC 1.1.1.95). Catalysed by D-3-phosphoglycerate dehydrogenase / 2-oxoglutarate reductase: ALSL_1491.
Step 2: 3-Phosphonooxypyruvate <=> O-Phospho-L-serine. O-Phospho-L-serine + 2-Oxoglutarate <=> 3-Phosphonooxypyruvate + L-Glutamate (R04173, EC 2.6.1.52). Catalysed by phosphoserine aminotransferase: ALSL_0448.
Step 3: O-Phospho-L-serine <=> L-Serine. Reaction R00582.

C10-C20 isoprenoid biosynthesis, bacteria (module M00364, partly present):
Step 1: Dimethylallyl diphosphate + Isopentenyl diphosphate <=> Geranyl diphosphate. Dimethylallyl diphosphate + Isopentenyl diphosphate <=> Diphosphate + Geranyl diphosphate (R01658, EC 2.5.1.1). Catalysed by farnesyl diphosphate synthase: ALSL_1289.
Step 2: Geranyl diphosphate + Isopentenyl diphosphate <=> trans,trans-Farnesyl diphosphate. Geranyl diphosphate + Isopentenyl diphosphate <=> Diphosphate + trans,trans-Farnesyl diphosphate (R02003, EC 2.5.1.10). Catalysed by farnesyl diphosphate synthase: ALSL_1289.
Step 3: trans,trans-Farnesyl diphosphate + Isopentenyl diphosphate <=> Geranylgeranyl diphosphate. Reaction R02061.

Acylglycerol degradation (module M00098, partly present):
Step 1: Triacylglycerol <=> 1,2-Diacyl-sn-glycerol. Triacylglycerol + H2O <=> 1,2-Diacyl-sn-glycerol + Fatty acid (R02250, EC 3.1.1.3). Catalysed by triacylglycerol lipase: ALSL_1638.
Step 2: 1,2-Diacyl-sn-glycerol <=> 1-Acylglycerol. 1,2-Diacyl-sn-glycerol + H2O <=> 1-Acylglycerol + Fatty acid (R02687, EC 3.1.1.3). Catalysed by triacylglycerol lipase: ALSL_1638.
Step 3: 1-Acylglycerol <=> Glycerol. Reaction R01351.

Glycogen degradation, glycogen => glucose-6P (module M00855, partly present):
Step 1: Starch <=> D-Glucose 1-phosphate. Starch + Orthophosphate <=> Amylose + D-Glucose 1-phosphate (R02111, EC 2.4.1.1). Catalysed by glycogen phosphorylase: ALSL_2059; 4-alpha-glucanotransferase: ALSL_1668.
Step 2: D-Glucose 1-phosphate <=> D-Glucose 6-phosphate (R08639, EC 5.4.2.2). Catalysed by phosphomannomutase / phosphoglucomutase: ALSL_0070.

UDP-GalNAcA biosynthesis, UDP-GlcNAc => UDP-GalNAcA (module M01036, partly present):
Step 1: UDP-N-acetyl-alpha-D-glucosamine <=> UDP-N-acetyl-2-amino-2-deoxy-D-glucuronate. UDP-N-acetyl-alpha-D-glucosamine + 2 NAD+ + H2O <=> UDP-N-acetyl-2-amino-2-deoxy-D-glucuronate + 2 NADH + 2 H+ (R00421, EC 1.1.1.136). Catalysed by UDP-N-acetyl-D-glucosamine/UDP-N-acetyl-D-galactosamine dehydrogenase: ALSL_1409.
Step 2: UDP-N-acetyl-2-amino-2-deoxy-D-glucuronate <=> UDP-N-acetyl-D-galactosaminuronic acid. Reaction R08706.
Step 3: From the substrate of step 1: UDP-N-acetyl-alpha-D-glucosamine <=> UDP-N-acetyl-D-galactosamine. Reaction R00418.
Step 4: UDP-N-acetyl-D-galactosamine <=> UDP-N-acetyl-D-galactosaminuronic acid. UDP-N-acetyl-D-galactosamine + 2 NAD+ + H2O <=> UDP-N-acetyl-D-galactosaminuronic acid + 2 NADH + 2 H+ (R06894, EC 1.1.1.-). Catalysed by UDP-N-acetyl-D-glucosamine/UDP-N-acetyl-D-galactosamine dehydrogenase: ALSL_1409.

Dimethylsulfoniopropionate (DMSP) degradation, demethylation pathway, DMSP => methanethiol (module M00990, partly present):
Step 1: S,S-Dimethyl-beta-propiothetin <=> 3-(Methylthio)propanoate. Reaction R10333.
Step 2: 3-(Methylthio)propanoate <=> 3-(Methylthio)propanoyl-CoA. ATP + 3-(Methylthio)propanoate + CoA <=> AMP + Diphosphate + 3-(Methylthio)propanoyl-CoA (R10820, EC 6.2.1.44). Catalysed by 3-(methylthio)propionyl---CoA ligase: ALSL_1099, ALSL_2545.
Step 3: 3-(Methylthio)propanoyl-CoA <=> 3-(Methylthio)acryloyl-CoA. 3-(Methylthio)propanoyl-CoA + Acceptor <=> 3-(Methylthio)acryloyl-CoA + Reduced acceptor (R11130, EC 1.3.99.41). Catalysed by 3-(methylsulfanyl)propanoyl-CoA dehydrogenase: ALSL_0797.
Step 4: 3-(Methylthio)acryloyl-CoA <=> Methanethiol + Acetaldehyde. Reaction R10936.

Further reactions:
* 3-Oxopropanoate <=> 3-Hydroxypropanoate. 3-Hydroxypropanoate + NADP+ <=> 3-Oxopropanoate + NADPH + H+ (R09289, EC 1.1.1.-). Catalysed by 3-hydroxypropanoate dehydrogenase: ALSL_2525.
* 3-Hydroxypropionyl-CoA <=> Propenoyl-CoA. 3-Hydroxypropionyl-CoA <=> Propenoyl-CoA + H2O (R03045, EC 4.2.1.17). Catalysed by 3-hydroxyacyl-CoA dehydrogenase / enoyl-CoA hydratase / 3-hydroxybutyryl-CoA epimerase: ALSL_1954.
* Propenoyl-CoA <=> Propanoyl-CoA. Propanoyl-CoA + NADP+ <=> Propenoyl-CoA + NADPH + H+ (R00919, EC 1.3.1.-). Catalysed by acrylyl-CoA reductase (NADPH): ALSL_0624.
* 3-Oxo-OPC8-CoA <=> OPC6-CoA. OPC6-CoA + Acetyl-CoA <=> CoA + 3-Oxo-OPC8-CoA (R07891, EC 2.3.1.16). Catalysed by acetyl-CoA acyltransferase: ALSL_1533.
* 3-Oxo-OPC6-CoA <=> OPC4-CoA. OPC4-CoA + Acetyl-CoA <=> CoA + 3-Oxo-OPC6-CoA (R07895, EC 2.3.1.16). Catalysed by acetyl-CoA acyltransferase: ALSL_1533.
* 3-Oxo-OPC4-CoA <=> (+)-7-Isojasmonic acid CoA. (+)-7-Isojasmonic acid CoA + Acetyl-CoA <=> CoA + 3-Oxo-OPC4-CoA (R07899, EC 2.3.1.16). Catalysed by acetyl-CoA acyltransferase: ALSL_1533.
* Acetoacetyl-CoA <=> (R)-3-Hydroxybutanoyl-CoA. (R)-3-Hydroxybutanoyl-CoA + NADP+ <=> Acetoacetyl-CoA + NADPH + H+ (R01977, EC 1.1.1.36). Catalysed by acetoacetyl-CoA reductase: ALSL_0146, ALSL_1869.
* 2-Oxoglutarate <=> L-Glutamate. L-Glutamate + NADP+ + H2O <=> 2-Oxoglutarate + Ammonia + NADPH + H+ (R00248, EC 1.4.1.13). Catalysed by glutamate synthase (NADPH) large chain: ALSL_2230; glutamate synthase (NADPH) small chain: ALSL_2229.
* D-Erythrose 4-phosphate + Glycerone phosphate <=> Sedoheptulose 1,7-bisphosphate. Sedoheptulose 1,7-bisphosphate <=> Glycerone phosphate + D-Erythrose 4-phosphate (R01829, EC 4.1.2.13). Catalysed by fructose-bisphosphate aldolase, class I: ALSL_2394.
* Geranylgeranyl diphosphate <=> Prephytoene diphosphate. 2 Geranylgeranyl diphosphate <=> Diphosphate + Prephytoene diphosphate (R02065, EC 2.5.1.32). Catalysed by 15-cis-phytoene synthase: ALSL_1761.
* Prephytoene diphosphate <=> 15-cis-Phytoene. Prephytoene diphosphate <=> Diphosphate + 15-cis-Phytoene (R04218, EC 2.5.1.32). Catalysed by 15-cis-phytoene synthase: ALSL_1761.
* 5-Aminopentanoate <=> 5-Oxopentanoate. 5-Aminopentanoate + 2-Oxoglutarate <=> 5-Oxopentanoate + L-Glutamate (R02274, EC 2.6.1.48). Catalysed by 4-aminobutyrate aminotransferase / (S)-3-amino-2-methylpropionate transaminase / 5-aminovalerate transaminase: ALSL_1570.
* (S)-2-Hydroxyglutarate <=> 2-Oxoglutarate. (S)-2-Hydroxyglutarate + Quinone <=> 2-Oxoglutarate + Hydroquinone (R12217, EC 1.1.5.13). Catalysed by (S)-2-hydroxyglutarate dehydrogenase: ALSL_1425.
* Glutaryl-CoA <=> Crotonoyl-CoA. Glutaryl-CoA + Electron-transferring flavoprotein <=> Crotonoyl-CoA + Reduced electron-transferring flavoprotein + CO2 (R02488, EC 1.3.8.6). Catalysed by glutaryl-CoA dehydrogenase: ALSL_1590.
* 1,4-Dihydroxy-2-naphthoyl-CoA <=> 1,4-Dihydroxy-2-naphthoate. 1,4-Dihydroxy-2-naphthoyl-CoA + H2O <=> 1,4-Dihydroxy-2-naphthoate + CoA (R07262, EC 3.1.2.28). Catalysed by 1,4-dihydroxy-2-naphthoyl-CoA hydrolase: ALSL_0413.
* L-2-Aminoadipate 6-semialdehyde <=> L-2-Aminoadipate (R13037). Catalysed by L-aminoadipate-semialdehyde dehydrogenase: ALSL_1253.
* Glycolate + Oxygen <=> Glyoxylate + Hydrogen peroxide (R00475, EC 1.1.3.15). Catalysed by glycolate dehydrogenase iron-sulfur subunit: ALSL_2285.
* D-Glycerate <=> 3-Phospho-D-glycerate. ATP + D-Glycerate <=> ADP + 3-Phospho-D-glycerate (R01514, EC 2.7.1.31). Catalysed by D-glycerate 3-kinase: ALSL_1467.
* Demethylmenaquinol <=> Menaquinol. Demethylmenaquinol + S-Adenosyl-L-methionine <=> Menaquinol + S-Adenosyl-L-homocysteine (R09736, EC 2.1.1.163). Catalysed by demethylmenaquinone methyltransferase / 2-methoxy-6-polyprenyl-1,4-benzoquinol methylase: ALSL_2556.
* D-Xylulose <=> D-Xylulose 5-phosphate. ATP + D-Xylulose <=> ADP + D-Xylulose 5-phosphate (R01639, EC 2.7.1.17). Catalysed by xylulokinase: ALSL_2697.
* Cob(II)yrinate a,c diamide <=> Adenosyl cobyrinate a,c diamide. 2 ATP + 2 Cob(II)yrinate a,c diamide + [Reduced NADPH---hemoprotein reductase] <=> 2 Triphosphate + 2 Adenosyl cobyrinate a,c diamide + [Oxidized NADPH---hemoprotein reductase] (R12184, EC 2.5.1.17). Catalysed by cob(I)alamin adenosyltransferase: ALSL_2318.
* trans-3-Hydroxycinnamate <=> trans-2,3-Dihydroxycinnamate. trans-3-Hydroxycinnamate + Oxygen + NADH + H+ <=> trans-2,3-Dihydroxycinnamate + H2O + NAD+ (R06787, EC 1.14.13.127). Catalysed by 3-(3-hydroxy-phenyl)propionate hydroxylase: ALSL_1097.
* 2-Hydroxy-6-ketononatrienedioate <=> 2-Hydroxy-2,4-pentadienoate. 2-Hydroxy-6-ketononatrienedioate + H2O <=> 2-Hydroxy-2,4-pentadienoate + Fumarate (R06789, EC 3.7.1.14). Catalysed by 2-hydroxy-6-oxonona-2,4-dienedioate hydrolase: ALSL_1083, ALSL_1084.
* 5-Carboxy-2-pentenoyl-CoA <=> (3S)-3-Hydroxyadipyl-CoA. 5-Carboxy-2-pentenoyl-CoA + H2O <=> (3S)-3-Hydroxyadipyl-CoA (R06942, EC 4.2.1.17). Catalysed by 3-hydroxyacyl-CoA dehydrogenase / enoyl-CoA hydratase / 3-hydroxybutyryl-CoA epimerase: ALSL_1954.
* (3S)-3-Hydroxyadipyl-CoA <=> 3-Oxoadipyl-CoA. (3S)-3-Hydroxyadipyl-CoA + NAD+ <=> 3-Oxoadipyl-CoA + NADH + H+ (R06941, EC 1.1.1.157, 1.1.1.35). Catalysed by 3-hydroxybutyryl-CoA dehydrogenase: ALSL_0024; 3-hydroxyacyl-CoA dehydrogenase / enoyl-CoA hydratase / 3-hydroxybutyryl-CoA epimerase: ALSL_1954.
* 3-Oxoadipyl-CoA <=> Succinyl-CoA. Succinyl-CoA + Acetyl-CoA <=> CoA + 3-Oxoadipyl-CoA (R00829, EC 2.3.1.16). Catalysed by acetyl-CoA acyltransferase: ALSL_1533.
* 3,4-Dihydroxy-L-phenylalanine <=> 4,5-seco-Dopa. 3,4-Dihydroxy-L-phenylalanine + Oxygen <=> 4,5-seco-Dopa (R08836, EC 1.13.11.-). Catalysed by 4,5-DOPA dioxygenase extradiol: ALSL_1662.
* Coproporphyrin III <=> Fe-coproporphyrin III. Fe-coproporphyrin III + 2 H+ <=> Coproporphyrin III + Fe2+ (R11329, EC 4.99.1.9). Catalysed by protoporphyrin/coproporphyrin ferrochelatase: ALSL_2238.
* Oxaloacetate <=> L-Aspartate. L-Aspartate + 2-Oxoglutarate <=> Oxaloacetate + L-Glutamate (R00355, EC 2.6.1.1). Catalysed by aspartate aminotransferase: ALSL_1628.
* Pyruvate <=> L-Alanine. L-Alanine + 2-Oxoglutarate <=> Pyruvate + L-Glutamate (R00258, EC 2.6.1.2). Catalysed by alanine-synthesizing transaminase: ALSL_0151.
* Biphenyl-2,3-diol <=> 2-Hydroxy-6-oxo-6-phenylhexa-2,4-dienoate. Biphenyl-2,3-diol + Oxygen <=> 2-Hydroxy-6-oxo-6-phenylhexa-2,4-dienoate (R03462, EC 1.13.11.39). Catalysed by biphenyl-2,3-diol 1,2-dioxygenase: ALSL_1078.
* 2,3-Dihydroxy-4'-chlorobiphenyl <=> 2-Hydroxy-6-oxo-6-(4'-chlorophenyl)-hexa-2,4-dienoate. 2,3-Dihydroxy-4'-chlorobiphenyl + Oxygen <=> 2-Hydroxy-6-oxo-6-(4'-chlorophenyl)-hexa-2,4-dienoate (R05245, EC 1.13.11.39). Catalysed by biphenyl-2,3-diol 1,2-dioxygenase: ALSL_1078.
* Benzoate <=> (1R,6S)-1,6-Dihydroxycyclohexa-2,4-diene-1-carboxylate. Benzoate + NADH + H+ + Oxygen <=> (1R,6S)-1,6-Dihydroxycyclohexa-2,4-diene-1-carboxylate + NAD+ (R05621, EC 1.14.12.10). Catalysed by benzoate/toluate 1,2-dioxygenase subunit alpha: ALSL_1094, ALSL_1850; benzoate/toluate 1,2-dioxygenase subunit beta: ALSL_1849.
* Toluate <=> cis-1,2-Dihydroxy-4-methylcyclohexa-3,5-diene-1-carboxylate. Toluate + Oxygen + NADH + H+ <=> cis-1,2-Dihydroxy-4-methylcyclohexa-3,5-diene-1-carboxylate + NAD+ (R05290, EC 1.14.12.-). Catalysed by benzoate/toluate 1,2-dioxygenase subunit alpha: ALSL_1094, ALSL_1850; benzoate/toluate 1,2-dioxygenase subunit beta: ALSL_1849.
* o-Toluate <=> 1,2-Dihydroxy-6-methylcyclohexa-3,5-dienecarboxylate. o-Toluate + Oxygen + NADH + H+ <=> 1,2-Dihydroxy-6-methylcyclohexa-3,5-dienecarboxylate + NAD+ (R05428, EC 1.14.12.-). Catalysed by benzoate/toluate 1,2-dioxygenase subunit alpha: ALSL_1094, ALSL_1850; benzoate/toluate 1,2-dioxygenase subunit beta: ALSL_1849.
* m-Methylbenzoate <=> 1,6-Dihydroxy-5-methylcyclohexa-2,4-dienecarboxylate. m-Methylbenzoate + NADH + Oxygen + H+ <=> 1,6-Dihydroxy-5-methylcyclohexa-2,4-dienecarboxylate + NAD+ (R05665, EC 1.14.12.-). Catalysed by benzoate/toluate 1,2-dioxygenase subunit alpha: ALSL_1094, ALSL_1850; benzoate/toluate 1,2-dioxygenase subunit beta: ALSL_1849.
* Anthraniloyl-CoA <=> 2-Methylquinolin-4-ol. Anthraniloyl-CoA + 2 Malonyl-CoA <=> 2-Methylquinolin-4-ol + 3 CO2 + 3 CoA (R12049, EC 2.3.1.-). Catalysed by acyl carrier protein: ALSL_1580.
* Indoleglycerol phosphate <=> Indole. Indoleglycerol phosphate <=> Indole + D-Glyceraldehyde 3-phosphate (R02340, EC 4.2.1.20). Catalysed by tryptophan synthase alpha chain: ALSL_0989; tryptophan synthase beta chain: ALSL_0988.
* Nitrite <=> Nitric oxide. Nitric oxide + H2O + Ferricytochrome c <=> Nitrite + Ferrocytochrome c + H+ (R00783, EC 1.7.2.1). Catalysed by nitrite reductase (NO-forming): ALSL_2141.
* Nitrite <=> Nitric oxide. Nitric oxide + H2O + Oxidized azurin <=> Nitrite + Reduced azurin + H+ (R00785, EC 1.7.2.1). Catalysed by nitrite reductase (NO-forming): ALSL_2141.
* Acetate <=> Acetyl-CoA. ATP + Acetate + CoA <=> AMP + Diphosphate + Acetyl-CoA (R00235, EC 6.2.1.1). Catalysed by acetyl-CoA synthetase: ALSL_0014, ALSL_1206.
* 5,10-Methylenetetrahydrofolate <=> 5-Methyltetrahydrofolate. 5-Methyltetrahydrofolate + NAD+ <=> 5,10-Methylenetetrahydrofolate + NADH + H+ (R07168, EC 1.5.1.54). Catalysed by methylenetetrahydrofolate reductase (NADH): ALSL_0671.
* IMP <=> Inosine. IMP + H2O <=> Inosine + Orthophosphate (R01126, EC 3.1.3.5). Catalysed by 5'-nucleotidase: ALSL_1592; 5'/3'-nucleotidase: ALSL_1986.
* AMP <=> Adenosine. AMP + H2O <=> Adenosine + Orthophosphate (R00183, EC 3.1.3.5). Catalysed by 5'-nucleotidase: ALSL_1592; 5'/3'-nucleotidase: ALSL_1986.
* Thiamin monophosphate <=> Thiamine. Thiamin monophosphate + H2O <=> Thiamine + Orthophosphate (R02135, EC 3.1.3.100). Catalysed by ribosome biogenesis GTPase / thiamine phosphate phosphatase: ALSL_0422.
* L-Histidine <=> Urocanate. L-Histidine <=> Urocanate + Ammonia (R01168, EC 4.3.1.3). Catalysed by histidine ammonia-lyase: ALSL_1317.
* L-Threonine <=> 2-Oxobutanoate. L-Threonine <=> 2-Oxobutanoate + Ammonia (R00996, EC 4.3.1.19). Catalysed by threonine dehydratase: ALSL_0307, ALSL_0325.
* L-Tryptophan <=> 7-Chloro-L-tryptophan. L-Tryptophan + FADH2 + Cl- + Oxygen + H+ <=> 7-Chloro-L-tryptophan + FAD + 2 H2O (R09570, EC 1.14.19.9). Catalysed by tryptophan 7-halogenase: ALSL_0860, ALSL_2664.
* 7,8-Dihydroneopterin 3'-triphosphate <=> 6-Pyruvoyltetrahydropterin. 7,8-Dihydroneopterin 3'-triphosphate <=> 6-Pyruvoyltetrahydropterin + Triphosphate (R04286, EC 4.2.3.12). Catalysed by 6-pyruvoyltetrahydropterin/6-carboxytetrahydropterin synthase: ALSL_0192.
* Ammonia <=> L-Glutamine. ATP + L-Glutamate + Ammonia <=> ADP + Orthophosphate + L-Glutamine (R00253, EC 6.3.1.2). Catalysed by glutamine synthetase: ALSL_0040.
* (2R)-3-Sulfolactate <=> 3-Sulfopyruvate. (2R)-3-Sulfolactate + NAD+ <=> 3-Sulfopyruvate + NADH + H+ (R07136, EC 1.1.1.37). Catalysed by malate dehydrogenase: ALSL_1627.
* N-Acetylornithine <=> L-Ornithine. N-Acetylornithine + H2O <=> Acetate + L-Ornithine (R00669, EC 3.5.1.16). Catalysed by acetylornithine deacetylase: ALSL_1199.
* L-Arginine <=> L-Ornithine + Urea. L-Arginine + H2O <=> L-Ornithine + Urea (R00551, EC 3.5.3.1). Catalysed by arginase: ALSL_0817.
* p-Cumate <=> cis-2,3-Dihydroxy-2,3-dihydro-p-cumate. p-Cumate + Oxygen + NADH + H+ <=> cis-2,3-Dihydroxy-2,3-dihydro-p-cumate + NAD+ (R05247, EC 1.14.12.25). Catalysed by p-cumate 2,3-dioxygenase subunit alpha: ALSL_1087; p-cumate 2,3-dioxygenase subunit beta: ALSL_1088.
* cis-2,3-Dihydroxy-2,3-dihydro-p-cumate <=> 2,3-Dihydroxy-p-cumate. cis-2,3-Dihydroxy-2,3-dihydro-p-cumate + NAD+ <=> 2,3-Dihydroxy-p-cumate + NADH + H+ (R05240, EC 1.3.1.58). Catalysed by 2,3-dihydroxy-2,3-dihydro-p-cumate dehydrogenase: ALSL_1090.
* 2,3-Dihydroxy-p-cumate <=> 2-Hydroxy-3-carboxy-6-oxo-7-methylocta-2,4-dienoate. 2,3-Dihydroxy-p-cumate + Oxygen <=> 2-Hydroxy-3-carboxy-6-oxo-7-methylocta-2,4-dienoate (R05248, EC 1.13.11.-). Catalysed by 2,3-dihydroxy-p-cumate/2,3-dihydroxybenzoate 3,4-dioxygenase: ALSL_1089.
* Acetoacetate <=> (R)-3-Hydroxybutanoate. (R)-3-Hydroxybutanoate + NAD+ <=> Acetoacetate + NADH + H+ (R01361, EC 1.1.1.30). Catalysed by 3-hydroxybutyrate dehydrogenase: ALSL_0061.
* L-Serine <=> Pyruvate. L-Serine <=> Pyruvate + Ammonia (R00220, EC 4.3.1.17, 4.3.1.19). Catalysed by L-serine dehydratase: ALSL_0256; threonine dehydratase: ALSL_0307, ALSL_0325.
* CDP-4-dehydro-6-deoxy-D-glucose <=> CDP-4-dehydro-3,6-dideoxy-D-glucose. CDP-4-dehydro-3,6-dideoxy-D-glucose + NAD+ + H2O <=> CDP-4-dehydro-6-deoxy-D-glucose + NADH + H+ (R03391, EC 1.17.1.1). Catalysed by CDP-4-dehydro-6-deoxyglucose reductase, E3: ALSL_0414.
* CDP-4-dehydro-6-deoxy-D-glucose <=> CDP-4-dehydro-3,6-dideoxy-D-glucose. CDP-4-dehydro-3,6-dideoxy-D-glucose + NADP+ + H2O <=> CDP-4-dehydro-6-deoxy-D-glucose + NADPH + H+ (R03392, EC 1.17.1.1). Catalysed by CDP-4-dehydro-6-deoxyglucose reductase, E3: ALSL_0414.
* L-Histidine <=> Hercynine. L-Histidine + 3 S-Adenosyl-L-methionine + H+ <=> Hercynine + 3 S-Adenosyl-L-homocysteine (R01169, EC 2.1.1.44). Catalysed by L-histidine Nalpha-methyltransferase: ALSL_1266.
* GlcNAc-pyrophosphoryldecaprenol + dTDP-L-rhamnose <=> Rhamnosyl-N-acetyl-glucosaminyl-decaprenyl diphosphate. dTDP-L-rhamnose + GlcNAc-pyrophosphoryldecaprenol <=> dTDP + Rhamnosyl-N-acetyl-glucosaminyl-decaprenyl diphosphate (R12077, EC 2.4.1.289). Catalysed by N-acetylglucosaminyl-diphospho-decaprenol L-rhamnosyltransferase: ALSL_0432.
* GDP-4-dehydro-6-deoxy-D-mannose <=> GDP-4-amino-4,6-dideoxy-alpha-D-mannose. GDP-4-amino-4,6-dideoxy-alpha-D-mannose + 2-Oxoglutarate <=> GDP-4-dehydro-6-deoxy-D-mannose + L-Glutamate (R10460, EC 2.6.1.102). Catalysed by perosamine synthetase: ALSL_1567.
* S-Adenosyl-L-homocysteine <=> L-Homocysteine. S-Adenosyl-L-homocysteine + H2O <=> Adenosine + L-Homocysteine (R00192, EC 3.13.2.1). Catalysed by adenosylhomocysteinase: ALSL_0682.
* 1D-myo-Inositol 3-phosphate <=> myo-Inositol. 1D-myo-Inositol 3-phosphate + H2O <=> myo-Inositol + Orthophosphate (R01187, EC 3.1.3.25). Catalysed by myo-inositol-1(or 4)-monophosphatase: ALSL_2513.
* L-Arginine <=> Agmatine. L-Arginine <=> Agmatine + CO2 (R00566, EC 4.1.1.19). Catalysed by arginine decarboxylase: ALSL_0060.
* N-Acetylputrescine <=> N4-Acetylaminobutanal. N-Acetylputrescine + H2O + Oxygen <=> N4-Acetylaminobutanal + Ammonia + Hydrogen peroxide (R04025, EC 1.4.3.4). Catalysed by monoamine oxidase: ALSL_0787.
* gamma-L-Glutamylputrescine <=> gamma-Glutamyl-gamma-aminobutyraldehyde. gamma-L-Glutamylputrescine + H2O + Oxygen <=> gamma-Glutamyl-gamma-aminobutyraldehyde + Ammonia + Hydrogen peroxide (R07415, EC 1.4.3.-). Catalysed by gamma-glutamylputrescine oxidase: ALSL_1967.
* (S)-Malate <=> Pyruvate + CO2. (S)-Malate + NADP+ <=> Pyruvate + CO2 + NADPH + H+ (R00216, EC 1.1.1.40). Catalysed by malate dehydrogenase (oxaloacetate-decarboxylating)(NADP+): ALSL_0424.
* D-Galactose <=> alpha-D-Galactose (R10619, EC 5.1.3.3). Catalysed by aldose 1-epimerase: ALSL_2700.
* sn-Glycerol 3-phosphate <=> 1-Acyl-sn-glycerol 3-phosphate. sn-Glycerol 3-phosphate + Acyl-CoA <=> 1-Acyl-sn-glycerol 3-phosphate + CoA (R00851, EC 2.3.1.15). Catalysed by glycerol-3-phosphate O-acyltransferase: ALSL_2554.
* (S)-1-Pyrroline-5-carboxylate <=> L-Proline. L-Proline + NAD+ <=> (S)-1-Pyrroline-5-carboxylate + NADH + H+ (R01248, EC 1.5.1.2). Catalysed by pyrroline-5-carboxylate reductase: ALSL_1457.
* GMP <=> Guanosine. GMP + H2O <=> Guanosine + Orthophosphate (R01227, EC 3.1.3.5). Catalysed by 5'-nucleotidase: ALSL_1592; 5'/3'-nucleotidase: ALSL_1986.
* 4-Aminobutanoate <=> Succinate semialdehyde. 4-Aminobutanoate + 2-Oxoglutarate <=> Succinate semialdehyde + L-Glutamate (R01648, EC 2.6.1.19). Catalysed by 4-aminobutyrate aminotransferase / (S)-3-amino-2-methylpropionate transaminase / 5-aminovalerate transaminase: ALSL_1570.
* Prephenate <=> L-Arogenate. Oxaloacetate + L-Arogenate <=> L-Aspartate + Prephenate (R01731, EC 2.6.1.57). Catalysed by aromatic-amino-acid transaminase: ALSL_2345.
* L-Arogenate <=> L-Phenylalanine. L-Arogenate <=> L-Phenylalanine + H2O + CO2 (R00691, EC 4.2.1.51). Catalysed by chorismate mutase / prephenate dehydratase: ALSL_0449.
* UDP-glucuronate <=> UDP-D-xylose. UDP-glucuronate <=> UDP-D-xylose + CO2 (R01384, EC 4.1.1.35). Catalysed by UDP-glucuronate decarboxylase: ALSL_0165.
* O-Acetyl-L-serine + Hydrogen sulfide <=> L-Cysteine. O-Acetyl-L-serine + Hydrogen sulfide <=> L-Cysteine + Acetate (R00897, EC 2.5.1.47). Catalysed by cysteine synthase: ALSL_0639, ALSL_2130.
* Hexadecanoic acid <=> Palmitoyl-CoA. ATP + Hexadecanoic acid + CoA <=> AMP + Palmitoyl-CoA + Diphosphate (R01280, EC 6.2.1.3). Catalysed by long-chain-fatty-acid---CoA ligase: ALSL_1785, ALSL_2222.
* Ubiquinone + NADH + H+ => Ubiquinol + NAD+. Ubiquinone + NADH + H+ + 4 H+ <=> Ubiquinol + NAD+ + 4 H+ (R11945, EC 7.1.1.2). Catalysed by NADH-quinone oxidoreductase subunit A: ALSL_1864; NADH-quinone oxidoreductase subunit B: ALSL_1863; NADH-quinone oxidoreductase subunit C: ALSL_1862; NADH-quinone oxidoreductase subunit D: ALSL_1861; NADH-quinone oxidoreductase subunit E: ALSL_1860; NADH-quinone oxidoreductase subunit F: ALSL_1859; NADH-quinone oxidoreductase subunit G: ALSL_1858; NADH-quinone oxidoreductase subunit H: ALSL_1857; NADH-quinone oxidoreductase subunit I: ALSL_1856; NADH-quinone oxidoreductase subunit J: ALSL_1855; NADH-quinone oxidoreductase subunit K: ALSL_1854; NADH-quinone oxidoreductase subunit L: ALSL_1853; NADH-quinone oxidoreductase subunit M: ALSL_1852; NADH-quinone oxidoreductase subunit N: ALSL_1851.
* D-Ribose 5-phosphate <=> 5-Phospho-alpha-D-ribose 1-diphosphate. ATP + D-Ribose 5-phosphate <=> AMP + 5-Phospho-alpha-D-ribose 1-diphosphate (R01049, EC 2.7.6.1). Catalysed by ribose-phosphate pyrophosphokinase: ALSL_1347.
* Anthranilate <=> Catechol. Anthranilate + Oxygen + NADH + H+ <=> Catechol + Ammonia + CO2 + NAD+ (R00823, EC 1.14.12.1). Catalysed by anthranilate 1,2-dioxygenase large subunit: ALSL_0883; anthranilate 1,2-dioxygenase small subunit: ALSL_0884.
* Anthranilate <=> Catechol. Anthranilate + Oxygen + NADPH + H+ <=> Catechol + Ammonia + CO2 + NADP+ (R00825, EC 1.14.12.1). Catalysed by anthranilate 1,2-dioxygenase large subunit: ALSL_0883; anthranilate 1,2-dioxygenase small subunit: ALSL_0884.
* 2-Oxoadipate <=> Glutaryl-CoA. 2-Oxoadipate + CoA + NAD+ <=> Glutaryl-CoA + CO2 + NADH + H+ (R01933, EC 1.2.1.-). Catalysed by dihydrolipoyl dehydrogenase: ALSL_0626, ALSL_0846; 2-oxoglutarate dehydrogenase E2 component (dihydrolipoamide succinyltransferase): ALSL_0627.
* Malonyl-[acyl-carrier protein] + Hexadecanoyl-[acp] <=> 3-Oxostearoyl-[acp]. Hexadecanoyl-[acp] + Malonyl-[acyl-carrier protein] <=> 3-Oxostearoyl-[acp] + Acyl-carrier protein + CO2 (R07762, EC 2.3.1.179, 2.3.1.41). Catalysed by 3-oxoacyl-[acyl-carrier-protein] synthase I: ALSL_2137; 3-oxoacyl-[acyl-carrier-protein] synthase II: ALSL_1579.
